# Fatty acid metabolism - Serinus canaria (common canary) (part 2 of 2)
KEGG pathway scan01212
Organism: Serinus canaria (common canary) (Eukaryotes > Animals > Birds > Passeriformes)
Genes are placed on KEGG's reference pathway by orthology. The organism may not use every step.

beta-Oxidation (module M00087, complete in this genome):
Step 24: 3-Oxohexanoyl-CoA <=> Butanoyl-CoA + Acetyl-CoA. Acetyl-CoA + Butanoyl-CoA <=> CoA + 3-Oxohexanoyl-CoA (R01177, EC 2.3.1.16, 2.3.1.9). Catalysed by acetyl-CoA C-acetyltransferase: ACAT2 (103820614), ACAT1 (103827296); acetyl-CoA acyltransferase 2: ACAA2; acetyl-CoA acyltransferase: HADHB; acetyl-CoA acyltransferase 1: ACAA1.
Step 25: Butanoyl-CoA <=> Crotonoyl-CoA. Butanoyl-CoA + FAD <=> FADH2 + Crotonoyl-CoA (R01175, EC 1.3.3.6, 1.3.8.1, 1.3.8.7). Catalysed by acyl-CoA oxidase: ACOX1, ACOX3; butyryl-CoA dehydrogenase: ACADS; acyl-CoA dehydrogenase: ACADM; short-chain 2-methylacyl-CoA dehydrogenase: ACADSB.
Step 26: Crotonoyl-CoA <=> (S)-3-Hydroxybutanoyl-CoA. (S)-3-Hydroxybutanoyl-CoA <=> Crotonoyl-CoA + H2O (R03026, EC 4.2.1.17). Catalysed by enoyl-CoA hydratase: ECHS1; enoyl-CoA hydratase / 3-hydroxyacyl-CoA dehydrogenase / 3,2-trans-enoyl-CoA isomerase: EHHADH; enoyl-CoA hydratase / long-chain 3-hydroxyacyl-CoA dehydrogenase: HADHA.
Step 27: (S)-3-Hydroxybutanoyl-CoA <=> Acetoacetyl-CoA. (S)-3-Hydroxybutanoyl-CoA + NAD+ <=> Acetoacetyl-CoA + NADH + H+ (R01975, EC 1.1.1.35). Catalysed by 3-hydroxyacyl-CoA dehydrogenase: HADH; enoyl-CoA hydratase / 3-hydroxyacyl-CoA dehydrogenase / 3,2-trans-enoyl-CoA isomerase: EHHADH.
Step 28: Acetoacetyl-CoA <=> Acetyl-CoA. 2 Acetyl-CoA <=> CoA + Acetoacetyl-CoA (R00238, EC 2.3.1.16, 2.3.1.9). Catalysed by acetyl-CoA C-acetyltransferase: ACAT2, ACAT1; acetyl-CoA acyltransferase 2: ACAA2; acetyl-CoA acyltransferase: HADHB; acetyl-CoA acyltransferase 1: ACAA1.

Fatty acid elongation in mitochondria (module M00085, complete in this genome):
Step 1: Acyl-CoA + Acetyl-CoA => 3-Oxoacyl-CoA. Acyl-CoA + Acetyl-CoA <=> CoA + 3-Oxoacyl-CoA (R00391, EC 2.3.1.16). Catalysed by acetyl-CoA acyltransferase 2: ACAA2; acetyl-CoA acyltransferase: HADHB.
Step 2: 3-Oxoacyl-CoA => (3S)-3-Hydroxyacyl-CoA. (3S)-3-Hydroxyacyl-CoA + NAD+ <=> 3-Oxoacyl-CoA + NADH + H+ (R01778, EC 1.1.1.211, 1.1.1.35). Catalysed by 3-hydroxyacyl-CoA dehydrogenase: HADH; enoyl-CoA hydratase / long-chain 3-hydroxyacyl-CoA dehydrogenase: HADHA.
Step 3: (3S)-3-Hydroxyacyl-CoA => trans-2,3-Dehydroacyl-CoA. (3S)-3-Hydroxyacyl-CoA <=> trans-2,3-Dehydroacyl-CoA + H2O (R02685, EC 4.2.1.17). Catalysed by enoyl-CoA hydratase: ECHS1; enoyl-CoA hydratase / long-chain 3-hydroxyacyl-CoA dehydrogenase: HADHA.
Step 4: trans-2,3-Dehydroacyl-CoA => Acyl-CoA. Acyl-CoA + NADP+ <=> trans-2,3-Dehydroacyl-CoA + NADPH + H+ (R07162, EC 1.3.1.38). Catalysed by mitochondrial enoyl-[acyl-carrier protein] reductase / trans-2-enoyl-CoA reductase: MECR.
Step 5: From the substrate of step 1: Butanoyl-CoA + Acetyl-CoA <=> 3-Oxohexanoyl-CoA. Reaction R01177 (ACAT2, ACAT1, ACAA2, HADHB, ACAA1), as in step 24 of module M00087.
Step 6: 3-Oxohexanoyl-CoA <=> (S)-Hydroxyhexanoyl-CoA. Reaction R04748 (HADH, EHHADH, HADHA), as in step 23 of module M00087.
Step 7: (S)-Hydroxyhexanoyl-CoA <=> trans-Hex-2-enoyl-CoA. Reaction R04749 (ECHS1, EHHADH, HADHA), as in step 22 of module M00087.
Step 8: trans-Hex-2-enoyl-CoA => Hexanoyl-CoA. trans-Hex-2-enoyl-CoA + NADPH + H+ <=> Hexanoyl-CoA + NADP+ (R06985, EC 1.3.1.38). Catalysed by mitochondrial enoyl-[acyl-carrier protein] reductase / trans-2-enoyl-CoA reductase: MECR.
Step 9: Hexanoyl-CoA + Acetyl-CoA <=> 3-Oxooctanoyl-CoA. Reaction R04747 (ACAA2, HADHB, ACAA1), as in step 20 of module M00087.
Step 10: 3-Oxooctanoyl-CoA <=> (S)-3-Hydroxyoctanoyl-CoA. Reaction R04745 (HADH, EHHADH, HADHA), as in step 19 of module M00087.
Step 11: (S)-3-Hydroxyoctanoyl-CoA <=> trans-Oct-2-enoyl-CoA. Reaction R04746 (ECHS1, EHHADH, HADHA), as in step 18 of module M00087.
Step 12: trans-Oct-2-enoyl-CoA => Octanoyl-CoA. Octanoyl-CoA + NADP+ <=> trans-Oct-2-enoyl-CoA + NADPH + H+ (R03776, EC 1.3.1.38). Catalysed by mitochondrial enoyl-[acyl-carrier protein] reductase / trans-2-enoyl-CoA reductase: MECR.
Step 13: Octanoyl-CoA + Acetyl-CoA <=> 3-Oxodecanoyl-CoA. Reaction R03778 (ACAA2, HADHB, ACAA1), as in step 16 of module M00087.
Step 14: 3-Oxodecanoyl-CoA <=> (S)-Hydroxydecanoyl-CoA. Reaction R04743 (HADH, EHHADH, HADHA), as in step 15 of module M00087.
Step 15: (S)-Hydroxydecanoyl-CoA <=> trans-Dec-2-enoyl-CoA. Reaction R04744 (ECHS1, EHHADH, HADHA), as in step 14 of module M00087.
Step 16: trans-Dec-2-enoyl-CoA => Decanoyl-CoA. Decanoyl-CoA + NADP+ <=> trans-Dec-2-enoyl-CoA + NADPH + H+ (R04753, EC 1.3.1.38). Catalysed by mitochondrial enoyl-[acyl-carrier protein] reductase / trans-2-enoyl-CoA reductase: MECR.
Step 17: Decanoyl-CoA + Acetyl-CoA <=> 3-Oxododecanoyl-CoA. Reaction R04742 (ACAA2, HADHB, ACAA1), as in step 12 of module M00087.
Step 18: 3-Oxododecanoyl-CoA <=> (S)-3-Hydroxydodecanoyl-CoA. Reaction R04741 (HADH, EHHADH, HADHA), as in step 11 of module M00087.
Step 19: (S)-3-Hydroxydodecanoyl-CoA <=> 2-trans-Dodecenoyl-CoA. Reaction R04170 (ECHS1, EHHADH, HADHA), as in step 10 of module M00087.
Step 20: 2-trans-Dodecenoyl-CoA => Lauroyl-CoA. Lauroyl-CoA + NADP+ <=> 2-trans-Dodecenoyl-CoA + NADPH + H+ (R03856, EC 1.3.1.38). Catalysed by mitochondrial enoyl-[acyl-carrier protein] reductase / trans-2-enoyl-CoA reductase: MECR.
Step 21: Lauroyl-CoA + Acetyl-CoA <=> 3-Oxotetradecanoyl-CoA. Reaction R03858 (ACAA2, HADHB, ACAA1), as in step 8 of module M00087.
Step 22: 3-Oxotetradecanoyl-CoA <=> (S)-3-Hydroxytetradecanoyl-CoA. Reaction R04739 (HADH, EHHADH, HADHA), as in step 7 of module M00087.
Step 23: (S)-3-Hydroxytetradecanoyl-CoA <=> trans-Tetradec-2-enoyl-CoA. Reaction R04740 (ECHS1, EHHADH, HADHA), as in step 6 of module M00087.
Step 24: trans-Tetradec-2-enoyl-CoA => Tetradecanoyl-CoA. Tetradecanoyl-CoA + NADP+ <=> trans-Tetradec-2-enoyl-CoA + NADPH + H+ (R03989, EC 1.3.1.38). Catalysed by mitochondrial enoyl-[acyl-carrier protein] reductase / trans-2-enoyl-CoA reductase: MECR.
Step 25: Tetradecanoyl-CoA + Acetyl-CoA <=> 3-Oxopalmitoyl-CoA. Reaction R03991 (ACAA2, HADHB, ACAA1), as in step 4 of module M00087.
Step 26: 3-Oxopalmitoyl-CoA <=> (S)-3-Hydroxyhexadecanoyl-CoA. Reaction R04737 (HADH, EHHADH, HADHA), as in step 3 of module M00087.
Step 27: (S)-3-Hydroxyhexadecanoyl-CoA <=> trans-Hexadec-2-enoyl-CoA. Reaction R04738 (ECHS1, EHHADH, HADHA), as in step 2 of module M00087.
Step 28: trans-Hexadec-2-enoyl-CoA => Palmitoyl-CoA. Palmitoyl-CoA + NADP+ <=> trans-Hexadec-2-enoyl-CoA + NADPH + H+ (R01278, EC 1.3.1.38). Catalysed by mitochondrial enoyl-[acyl-carrier protein] reductase / trans-2-enoyl-CoA reductase: MECR.

beta-Oxidation, peroxisome, VLCFA (module M00861, complete in this genome):
Step 1: (6Z,9Z,12Z,15Z,18Z,21Z)-Tetracosahexaenoyl-CoA => (2E,6Z,9Z,12Z,15Z,18Z,21Z)-Tetracosaheptaenoyl-CoA. (6Z,9Z,12Z,15Z,18Z,21Z)-Tetracosahexaenoyl-CoA + Oxygen <=> (2E,6Z,9Z,12Z,15Z,18Z,21Z)-Tetracosaheptaenoyl-CoA + Hydrogen peroxide (R07934, EC 1.3.3.6). Catalysed by acyl-CoA oxidase: ACOX1, ACOX3.
Step 2: (2E,6Z,9Z,12Z,15Z,18Z,21Z)-Tetracosaheptaenoyl-CoA => (3R,6Z,9Z,12Z,15Z,18Z,21Z)-3-Hydroxytetracosahexaenoyl-CoA. (3R,6Z,9Z,12Z,15Z,18Z,21Z)-3-Hydroxytetracosahexaenoyl-CoA <=> (2E,6Z,9Z,12Z,15Z,18Z,21Z)-Tetracosaheptaenoyl-CoA + H2O (R07935, EC 4.2.1.119). Catalysed by (3R)-3-hydroxyacyl-CoA dehydrogenase / 3a,7a,12a-trihydroxy-5b-cholest-24-enoyl-CoA hydratase / enoyl-CoA hydratase 2: HSD17B4 (103821465).
Step 3: (3R,6Z,9Z,12Z,15Z,18Z,21Z)-3-Hydroxytetracosahexaenoyl-CoA => (6Z,9Z,12Z,15Z,18Z,21Z)-3-Oxotetracosahexaenoyl-CoA. (3R,6Z,9Z,12Z,15Z,18Z,21Z)-3-Hydroxytetracosahexaenoyl-CoA + NAD+ <=> (6Z,9Z,12Z,15Z,18Z,21Z)-3-Oxotetracosahexaenoyl-CoA + NADH + H+ (R07936, EC 1.1.1.-). Catalysed by (3R)-3-hydroxyacyl-CoA dehydrogenase / 3a,7a,12a-trihydroxy-5b-cholest-24-enoyl-CoA hydratase / enoyl-CoA hydratase 2: HSD17B4.
Step 4: (6Z,9Z,12Z,15Z,18Z,21Z)-3-Oxotetracosahexaenoyl-CoA => (4Z,7Z,10Z,13Z,16Z,19Z)-Docosahexaenoyl-CoA. (4Z,7Z,10Z,13Z,16Z,19Z)-Docosahexaenoyl-CoA + Acetyl-CoA <=> CoA + (6Z,9Z,12Z,15Z,18Z,21Z)-3-Oxotetracosahexaenoyl-CoA (R07937, EC 2.3.1.16, 2.3.1.176). Catalysed by acetyl-CoA acyltransferase 1: ACAA1; sterol carrier protein 2: SCP2 (103815029).
Step 5: New starting compound: (6Z,9Z,12Z,15Z,18Z)-Tetracosapentaenoyl-CoA => (2E,6Z,9Z,12Z,15Z,18Z)-Tetracosahexaenoyl-CoA. (6Z,9Z,12Z,15Z,18Z)-Tetracosapentaenoyl-CoA + Oxygen <=> (2E,6Z,9Z,12Z,15Z,18Z)-Tetracosahexaenoyl-CoA + Hydrogen peroxide (R07950, EC 1.3.3.6). Catalysed by acyl-CoA oxidase: ACOX1, ACOX3.
Step 6: (2E,6Z,9Z,12Z,15Z,18Z)-Tetracosahexaenoyl-CoA => (3R,6Z,9Z,12Z,15Z,18Z)-3-Hydroxytetracosapentaenoyl-CoA. (3R,6Z,9Z,12Z,15Z,18Z)-3-Hydroxytetracosapentaenoyl-CoA <=> (2E,6Z,9Z,12Z,15Z,18Z)-Tetracosahexaenoyl-CoA + H2O (R07951, EC 4.2.1.119). Catalysed by (3R)-3-hydroxyacyl-CoA dehydrogenase / 3a,7a,12a-trihydroxy-5b-cholest-24-enoyl-CoA hydratase / enoyl-CoA hydratase 2: HSD17B4.
Step 7: (3R,6Z,9Z,12Z,15Z,18Z)-3-Hydroxytetracosapentaenoyl-CoA => (6Z,9Z,12Z,15Z,18Z)-3-Oxotetracosapentaenoyl-CoA. (3R,6Z,9Z,12Z,15Z,18Z)-3-Hydroxytetracosapentaenoyl-CoA + NAD+ <=> (6Z,9Z,12Z,15Z,18Z)-3-Oxotetracosapentaenoyl-CoA + NADH + H+ (R07952, EC 1.1.1.-). Catalysed by (3R)-3-hydroxyacyl-CoA dehydrogenase / 3a,7a,12a-trihydroxy-5b-cholest-24-enoyl-CoA hydratase / enoyl-CoA hydratase 2: HSD17B4.
Step 8: (6Z,9Z,12Z,15Z,18Z)-3-Oxotetracosapentaenoyl-CoA => (4Z,7Z,10Z,13Z,16Z)-Docosapentaenoyl-CoA. (4Z,7Z,10Z,13Z,16Z)-Docosapentaenoyl-CoA + Acetyl-CoA <=> CoA + (6Z,9Z,12Z,15Z,18Z)-3-Oxotetracosapentaenoyl-CoA (R07953, EC 2.3.1.16, 2.3.1.176). Catalysed by acetyl-CoA acyltransferase 1: ACAA1; sterol carrier protein 2: SCP2.

Fatty acid biosynthesis, initiation (module M00082, complete in this genome):
Step 1: Acetyl-CoA => Malonyl-CoA. ATP + Acetyl-CoA + HCO3- <=> ADP + Orthophosphate + Malonyl-CoA (R00742, EC 6.4.1.2). Catalysed by acetyl-CoA carboxylase / biotin carboxylase 1: ACACA (103820345).
Step 2: Malonyl-CoA => Malonyl-[acyl-carrier protein]. Malonyl-CoA + Acyl-carrier protein <=> CoA + Malonyl-[acyl-carrier protein] (R01626, EC 2.3.1.39, 2.3.1.85). Catalysed by [acyl-carrier-protein] S-malonyltransferase: MCAT (103819682); fatty acid synthase, animal type: FASN.
Step 3: From the substrate of step 1: Acetyl-CoA => Acetyl-[acyl-carrier protein]. Acetyl-CoA + Acyl-carrier protein <=> CoA + Acetyl-[acyl-carrier protein] (R01624, EC 2.3.1.85). Catalysed by fatty acid synthase, animal type: FASN.
Step 4: Acetyl-[acyl-carrier protein] + Malonyl-[acyl-carrier protein] => Acetoacetyl-[acp]. Reaction R04355 (FASN, OXSM), as in step 1 of module M00083.

Further reactions:
  Hexadecanoic acid => Palmitoyl-CoA. ATP + Hexadecanoic acid + CoA <=> AMP + Palmitoyl-CoA + Diphosphate (R01280, EC 6.2.1.3). Catalysed by long-chain-fatty-acid---CoA ligase: ACSL5 (103813823), ACSL3 (103815446), ACSL4 (103816373), ACSL6 (103817247), ACSL1 (103825626); long-chain-fatty-acid---CoA ligase: ACSBG2 (103822006), ACSBG1 (103823162).
  Hexadecanoyl-[acp] => Hexadecanoic acid. Hexadecanoyl-[acp] + H2O <=> Acyl-carrier protein + Hexadecanoic acid (R01706, EC 2.3.1.85). Catalysed by fatty acid synthase, animal type: FASN.
  Hexadecanoyl-[acp] => 3-Oxostearoyl-[acp]. Hexadecanoyl-[acp] + Malonyl-[acyl-carrier protein] <=> 3-Oxostearoyl-[acp] + Acyl-carrier protein + CO2 (R07762, EC 2.3.1.179, 2.3.1.199). Catalysed by 3-oxoacyl-[acyl-carrier-protein] synthase II: OXSM; elongation of very long chain fatty acids protein 6: ELOVL3 (103814198), ELOVL6 (103825997).
  Palmitoyl-CoA => Hexadecanoic acid. Palmitoyl-CoA + H2O <=> CoA + Hexadecanoic acid (R01274, EC 3.1.2.22). Catalysed by palmitoyl-protein thioesterase: PPT1 (103823503).
  Palmitoyl-CoA => 3-Oxostearoyl-CoA. Malonyl-CoA + Palmitoyl-CoA <=> 3-Oxostearoyl-CoA + CoA + CO2 (R07758, EC 2.3.1.199). Catalysed by elongation of very long chain fatty acids protein 6: ELOVL3, ELOVL6.
  3-Oxostearoyl-CoA => 3-Hydroxyoctadecanoyl-CoA. 3-Oxostearoyl-CoA + NADPH + H+ <=> 3-Hydroxyoctadecanoyl-CoA + NADP+ (R07759, EC 1.1.1.330). Catalysed by 17beta-estradiol 17-dehydrogenase / very-long-chain 3-oxoacyl-CoA reductase: HSD17B12 (103827003).
  3-Hydroxyoctadecanoyl-CoA => (2E)-Octadecenoyl-CoA. 3-Hydroxyoctadecanoyl-CoA <=> (2E)-Octadecenoyl-CoA + H2O (R07760, EC 4.2.1.134). Catalysed by very-long-chain (3R)-3-hydroxyacyl-CoA dehydratase: HACD1 (103812789), HACD2 (103814311), HACD3 (103816239), HACD4 (103819442).
  (2E)-Octadecenoyl-CoA => Stearoyl-CoA. (2E)-Octadecenoyl-CoA + NADPH + H+ <=> Stearoyl-CoA + NADP+ (R07761, EC 1.3.1.93). Catalysed by very-long-chain enoyl-CoA reductase: TECR (103815135).
  Links Stearoyl-CoA and Oleoyl-CoA. Stearoyl-CoA + 2 Ferrocytochrome b5 + Oxygen + 2 H+ <=> Oleoyl-CoA + 2 Ferricytochrome b5 + 2 H2O (R02222, EC 1.14.19.1). Catalysed by stearoyl-CoA desaturase (Delta-9 desaturase): SCD (103814192), SCD5 (103826280).
  Linoleoyl-CoA => gamma-Linolenoyl-CoA. Linoleoyl-CoA + 2 Ferrocytochrome b5 + Oxygen + 2 H+ <=> gamma-Linolenoyl-CoA + 2 Ferricytochrome b5 + 2 H2O (R03814, EC 1.14.19.3). Catalysed by acyl-CoA 6-desaturase (Delta-6 desaturase): FADS2 (103822123).
  (9Z,12Z,15Z)-Octadecatrienoyl-CoA => (6Z,9Z,12Z,15Z)-Octadecatetraenoyl-CoA. (9Z,12Z,15Z)-Octadecatrienoyl-CoA + 2 Ferrocytochrome b5 + Oxygen + 2 H+ <=> (6Z,9Z,12Z,15Z)-Octadecatetraenoyl-CoA + 2 Ferricytochrome b5 + 2 H2O (R07933, EC 1.14.19.3). Catalysed by acyl-CoA 6-desaturase (Delta-6 desaturase): FADS2.
  Oleoyl-CoA => (6Z,9Z)-Octadecadienoyl-CoA. Oleoyl-CoA + 2 Ferrocytochrome b5 + Oxygen + 2 H+ <=> (6Z,9Z)-Octadecadienoyl-CoA + 2 Ferricytochrome b5 + 2 H2O (R12167, EC 1.14.19.3). Catalysed by acyl-CoA 6-desaturase (Delta-6 desaturase): FADS2.
  L-Palmitoylcarnitine => Palmitoyl-CoA. Palmitoyl-CoA + L-Carnitine <=> CoA + L-Palmitoylcarnitine (R01923, EC 2.3.1.21). Catalysed by carnitine O-palmitoyltransferase 1, liver isoform: CPT1A (103826733); carnitine O-palmitoyltransferase 2: CPT2 (103815033).
  (9Z,12Z,15Z,18Z,21Z)-Tetracosapentaenoyl-CoA => (6Z,9Z,12Z,15Z,18Z,21Z)-Tetracosahexaenoyl-CoA. (9Z,12Z,15Z,18Z,21Z)-Tetracosapentaenoyl-CoA + 2 Ferrocytochrome b5 + Oxygen + 2 H+ <=> (6Z,9Z,12Z,15Z,18Z,21Z)-Tetracosahexaenoyl-CoA + 2 Ferricytochrome b5 + 2 H2O (R11110, EC 1.14.19.3). Catalysed by acyl-CoA 6-desaturase (Delta-6 desaturase): FADS2.
  (9Z,12Z,15Z,18Z)-Tetracosatetraenoyl-CoA => (6Z,9Z,12Z,15Z,18Z)-Tetracosapentaenoyl-CoA. (9Z,12Z,15Z,18Z)-Tetracosatetraenoyl-CoA + 2 Ferrocytochrome b5 + Oxygen + 2 H+ <=> (6Z,9Z,12Z,15Z,18Z)-Tetracosapentaenoyl-CoA + 2 Ferricytochrome b5 + 2 H2O (R11111, EC 1.14.19.3). Catalysed by acyl-CoA 6-desaturase (Delta-6 desaturase): FADS2.
  Icosenoyl-CoA => (8Z,11Z)-Icosadienoyl-CoA. Icosenoyl-CoA + 2 Ferrocytochrome b5 + Oxygen + 2 H+ <=> (8Z,11Z)-Icosadienoyl-CoA + 2 Ferricytochrome b5 + 2 H2O (R12168, EC 1.14.19.3). Catalysed by acyl-CoA 6-desaturase (Delta-6 desaturase): FADS2.
  (8Z,11Z)-Icosadienoyl-CoA => (5Z,8Z,11Z)-Icosatrienoyl-CoA. (8Z,11Z)-Icosadienoyl-CoA + 2 Ferrocytochrome b5 + Oxygen + 2 H+ <=> (5Z,8Z,11Z)-Icosatrienoyl-CoA + 2 Ferricytochrome b5 + 2 H2O (R12169, EC 1.14.19.44). Catalysed by acyl-CoA (8-3)-desaturase (Delta-5 desaturase): FADS1 (103822124), 103822125, 103822228.
  (11Z,14Z,17Z)-Icosatrienoyl-CoA => (8Z,11Z,14Z,17Z)-Icosatetraenoyl-CoA. (11Z,14Z,17Z)-Icosatrienoyl-CoA + 2 Ferrocytochrome b5 + Oxygen + 2 H+ <=> (8Z,11Z,14Z,17Z)-Icosatetraenoyl-CoA + 2 Ferricytochrome b5 + 2 H2O (R12170, EC 1.14.19.3). Catalysed by acyl-CoA 6-desaturase (Delta-6 desaturase): FADS2.
  (8Z,11Z,14Z,17Z)-Icosatetraenoyl-CoA => (5Z,8Z,11Z,14Z,17Z)-Icosapentaenoyl-CoA. (8Z,11Z,14Z,17Z)-Icosatetraenoyl-CoA + 2 Ferrocytochrome b5 + Oxygen + 2 H+ <=> (5Z,8Z,11Z,14Z,17Z)-Icosapentaenoyl-CoA + 2 Ferricytochrome b5 + 2 H2O (R11060, EC 1.14.19.44). Catalysed by acyl-CoA (8-3)-desaturase (Delta-5 desaturase): FADS1, 103822125, 103822228.
  (11Z,14Z)-Icosadienoyl-CoA => 8,11,14-Eicosatrienoyl-CoA. (11Z,14Z)-Icosadienoyl-CoA + 2 Ferrocytochrome b5 + Oxygen + 2 H+ <=> 8,11,14-Eicosatrienoyl-CoA + 2 Ferricytochrome b5 + 2 H2O (R12171, EC 1.14.19.3). Catalysed by acyl-CoA 6-desaturase (Delta-6 desaturase): FADS2.
  8,11,14-Eicosatrienoyl-CoA => Arachidonyl-CoA. 8,11,14-Eicosatrienoyl-CoA + 2 Ferrocytochrome b5 + Oxygen + 2 H+ <=> Arachidonyl-CoA + 2 Ferricytochrome b5 + 2 H2O (R11059, EC 1.14.19.44). Catalysed by acyl-CoA (8-3)-desaturase (Delta-5 desaturase): FADS1, 103822125, 103822228.
  Malonate => Malonyl-CoA. ATP + Malonate + CoA <=> AMP + Diphosphate + Malonyl-CoA (R12300, EC 6.2.1.76, 6.2.1.-). Catalysed by malonyl-CoA/methylmalonyl-CoA synthetase: ACSF3 (103816762).

Other genes on the map:
  ELOVL2 (103814974): elongation of very long chain fatty acids protein 2 [K10205; EC 2.3.1.199]
  ELOVL5 (103820027): elongation of very long chain fatty acids protein 5 isoform X2 [K10244; EC 2.3.1.199]
  ELOVL1 (103814954): elongation of very long chain fatty acids protein 1 isoform X1 [K10247; EC 2.3.1.199]
  103819554: elongation of very long chain fatty acids protein 4 [K10249; EC 2.3.1.199]
  ELOVL4 (103822499): elongation of very long chain fatty acids protein 4 [K10249; EC 2.3.1.199]
  ELOVL7 (103821040): elongation of very long chain fatty acids protein 7 isoform X2 [K10250; EC 2.3.1.199]

Modules complete in this genome:
  beta-Oxidation, acyl-CoA synthesis (M00086)
  Fatty acid elongation in endoplasmic reticulum (M00415)
  Fatty acid biosynthesis, initiation (M00082)
  Fatty acid biosynthesis, elongation (M00083)
  Fatty acid elongation in mitochondria (M00085)
  beta-Oxidation (M00087)
  beta-Oxidation, peroxisome, VLCFA (M00861)
